rk_C_griseus (natJimenez/eukaryo_methods): genome-scale metabolic model of an organism or community that the file does not name
File rk_C_griseus.xml in the GitHub repository natJimenez/eukaryo_methods.

The model has 2210 reactions, 2288 metabolites and 1990 genes. Metabolites by compartment: system 2288.
The model file names no subsystems; reactions are grouped by the subsystem or pathway that their identifiers have in BiGG, VMH, KEGG or MetaCyc, so a group may be only a fragment of its pathway.

Subsystems (reactions, genes):
- Reactions with no subsystem: 368, 451
- Steroid hormone biosynthesis: 116, 85
- Purine metabolism: 83, 126
- Metabolism of xenobiotics by cytochrome P450: 80, 96
- Pyrimidine metabolism: 55, 56
- Glycosphingolipid biosynthesis - lacto and neolacto series: 47, 32
- Tyrosine metabolism: 43, 43
- Glycerophospholipid metabolism: 43, 80
- Arginine and proline metabolism: 41, 54
- Arachidonic acid metabolism: 39, 100
- Primary bile acid biosynthesis: 39, 24
- Tryptophan metabolism: 37, 49
- Fatty acid biosynthesis: 35, 14
- Glycolysis / Gluconeogenesis: 34, 112
- Glycine, serine and threonine metabolism: 33, 36
- Sphingolipid metabolism: 33, 64
- Drug metabolism - cytochrome P450: 33, 82
- Valine, leucine and isoleucine degradation: 32, 47
- Inositol phosphate metabolism: 32, 61
- Fatty acid elongation: 30, 29
- N-Glycan biosynthesis: 29, 43
- Alanine, aspartate and glutamate metabolism: 28, 40
- Steroid biosynthesis: 27, 28
- Nicotinate and nicotinamide metabolism: 25, 36
- Cysteine and methionine metabolism: 25, 45
- Retinol metabolism: 24, 100
- Galactose metabolism: 24, 33
- Biosynthesis of unsaturated fatty acids: 24, 28
- Glycosphingolipid biosynthesis - ganglio series: 23, 22
- Glutathione metabolism: 22, 53
- Aminoacyl-tRNA biosynthesis: 22, 43
- Drug metabolism - other enzymes: 22, 70
- Porphyrin and chlorophyll metabolism: 20, 29
- Fructose and mannose metabolism: 19, 40
- One carbon pool by folate: 19, 13
- Lysine degradation: 18, 212
- Glycerolipid metabolism: 18, 78
- Histidine metabolism: 17, 27
- Pentose and glucuronate interconversions: 16, 29
- Citrate cycle (TCA cycle): 16, 28
- Pentose phosphate pathway: 16, 28
- Ether lipid metabolism: 16, 51
- Fatty Acid Degradation: 15, 44
- Folate biosynthesis: 15, 25
- Phenylalanine metabolism: 15, 29
- Selenocompound metabolism: 15, 17
- Glycosaminoglycan degradation: 15, 19
- Starch and sucrose metabolism: 14, 26
- Amino sugar and nucleotide sugar metabolism: 14, 24
- Vitamin B6 metabolism: 14, 14
- Ubiquinone and other terpenoid-quinone biosynthesis: 13, 12
- Terpenoid backbone biosynthesis: 13, 17
- Other types of O-glycan biosynthesis: 13, 28
- Pantothenate and CoA biosynthesis: 11, 13
- Pyruvate metabolism: 11, 21
- beta-Alanine metabolism: 11, 21
- Cyanoamino acid metabolism: 11, 8
- Chloroalkane and chloroalkene degradation: 11, 7
- Betalain biosynthesis: 11, 0
- Ascorbate and aldarate metabolism: 10, 19
- Glycosphingolipid biosynthesis - globo series: 10, 15
- Mucin type O-Glycan biosynthesis: 10, 32
- alpha-Linolenic acid metabolism: 10, 31
- Glyoxylate and dicarboxylate metabolism: 9, 15
- Chlorocyclohexane and chlorobenzene degradation: 9, 1
- Caffeine metabolism: 9, 15
- Phenylpropanoid biosynthesis: 8, 7
- Glycosaminoglycan biosynthesis - chondroitin sulfate / dermatan sulfate: 8, 17
- Glycosylphosphatidylinositol (GPI)-anchor biosynthesis: 8, 15
- Methane metabolism: 7, 14
- Nitrogen metabolism: 6, 16
- Propanoate metabolism: 6, 19
- Streptomycin biosynthesis: 5, 11
- Thiamine metabolism: 5, 11
- Tropane, piperidine and pyridine alkaloid biosynthesis: 5, 20
- Glycosaminoglycan biosynthesis - heparan sulfate / heparin: 5, 5
- Various types of N-glycan biosynthesis: 5, 6
- Isoquinoline alkaloid biosynthesis: 5, 1
- Indole alkaloid biosynthesis: 5, 0
- Riboflavin metabolism: 4, 10
- Synthesis and degradation of ketone bodies: 4, 6
- Sulfur metabolism: 4, 6
- Butanoate metabolism: 4, 6
- Aminobenzoate degradation: 4, 3
- arachidonate metabolites biosynthesis: 4, 6
- Phosphonate and phosphinate metabolism: 4, 6
- Linoleic acid metabolism: 4, 53
- inositol diphosphates biosynthesis: 4, 5
- Valine, leucine and isoleucine biosynthesis: 3, 1
- Carbon fixation in photosynthetic organisms: 3, 8
- Biotin metabolism: 3, 2
- Taurine and hypotaurine metabolism: 3, 7
- Limonene and pinene degradation: 3, 2
- Sesquiterpenoid and triterpenoid biosynthesis: 3, 1
- Carotenoid biosynthesis: 3, 4
- Lipoic acid metabolism: 3, 3
- Insect hormone biosynthesis: 3, 5
- D-Glutamine and D-glutamate metabolism: 2, 2
- D-Arginine and D-ornithine metabolism: 2, 1
- Lysine biosynthesis: 2, 2
- Caprolactam degradation: 2, 3
- spermine and spermidine degradation I: 2, 3
- Naphthalene degradation: 2, 2
- Nitrotoluene degradation: 2, 2
- Geraniol degradation: 2, 3
- Fluorobenzoate degradation: 2, 1
- Glucosinolate biosynthesis: 2, 2
- Toluene degradation: 2, 1
- molybdenum cofactor biosynthesis: 2, 1
- Aflatoxin biosynthesis: 2, 1
- L-tryptophan degradation XI (mammalian, via kynurenine): 2, 0
- pyruvate fermentation to acetate and lactate I: 1, 5
- gluconeogenesis III: 1, 3
- superpathway of chorismate metabolism: 1, 1
- pentose phosphate pathway (oxidative branch) I: 1, 1
- beta-alanine biosynthesis II: 1, 4
- Zeatin biosynthesis: 1, 1
- C5-Branched dibasic acid metabolism: 1, 1
- 1,2-propanediol biosynthesis from lactate (engineered): 1, 7
- Styrene degradation: 1, 1
- unsaturated, even numbered fatty acid beta-oxidation: 1, 3
- glycolysis V (Pyrococcus): 1, 1
- superpathway of ergosterol biosynthesis I: 1, 1
- Biosynthesis of ansamycins: 1, 2
- Penicillin and cephalosporin biosynthesis: 1, 1
- Flavone and flavonol biosynthesis: 1, 1
- erythro-tetrahydrobiopterin biosynthesis I: 1, 1
- lipoxin biosynthesis: 1, 2
- superpathway of cytosolic glycolysis (plants), pyruvate dehydrogenase and TCA cycle: 1, 4
- Cutin, suberine and wax biosynthesis: 1, 2
- Rapoport-Luebering glycolytic shunt: 1, 1
- heterolactic fermentation: 1, 1
- aminopropanol phosphate biosynthesis II: 1, 0
- Monoterpenoid biosynthesis: 1, 0
- Biosynthesis of type II polyketide products: 1, 0
- echinatin biosynthesis: 1, 0
- alliin metabolism: 1, 0
- Steroid degradation: 1, 0
- (+)-camphor degradation: 1, 0
- methanol oxidation to carbon dioxide: 1, 0